# Cardiolipin Biosynthesis CL(18:1(9Z)/16:0/20:3(11Z,14Z,17Z)/22:6(4Z,7Z,10Z,13Z,16Z,19Z)) (SMP0214161)

Organism: Homo sapiens
Category: Metabolite Pathway / Metabolic

## Description
Cardiolipin (CL) is an important component of the inner mitochondrial membrane where it constitutes about 20% of the total lipid composition. It is essential for the optimal function of numerous enzymes that are involved in mitochondrial energy metabolism (Wikipedia). Cardiolipin biosynthesis occurs mainly in the mitochondria, but there also exists an alternative synthesis route for CDP-diacylglycerol that takes place in the endoplasmic reticulum. This second route may supplement this pathway. All membrane-localized enzymes are coloured dark green in the image. First, dihydroxyacetone phosphate (or glycerone phosphate) from glycolysis is used by the cytosolic enzyme glycerol-3-phosphate dehydrogenase [NAD(+)] to synthesize sn-glycerol 3-phosphate. Second, the mitochondrial outer membrane enzyme glycerol-3-phosphate acyltransferase esterifies an acyl-group to the sn-1 position of sn-glycerol 3-phosphate to form 1-acyl-sn-glycerol 3-phosphate (lysophosphatidic acid or LPA). Third, the enzyme 1-acyl-sn-glycerol-3-phosphate acyltransferase converts LPA into phosphatidic acid (PA or 1,2-diacyl-sn-glycerol 3-phosphate) by esterifying an acyl-group to the sn-2 position of the glycerol backbone. PA is then transferred to the inner mitochondrial membrane to continue cardiolipin synthesis. Fourth, magnesium-dependent phosphatidate cytidylyltransferase catalyzes the conversion of PA into CDP-diacylglycerol. Fifth, CDP-diacylglycerol--glycerol-3-phosphate 3-phosphatidyltransferase synthesizes phosphatidylglycerophosphate (PGP). Sixth, phosphatidylglycerophosphatase and protein-tyrosine phosphatase dephosphorylates PGP to form phosphatidylglycerol (PG). Last, cardiolipin synthase catalyzes the synthesis of cardiolipin by transferring a phosphatidyl group from a second CDP-diacylglycerol to PG. It requires a divalent metal cation cofactor.

## Reactions among these elements
1. Cytidine triphosphate + PA(18:1(9Z)/16:0) => Pyrophosphate + CDP-DG(18:1(9Z)/16:0); catalyst: Phosphatidate cytidylyltransferase 2 (CDS2)
2. Dihydroxyacetone phosphate + NADH => Glycerol 3-phosphate + NAD; catalyst: Glycerol-3-phosphate dehydrogenase [NAD(+)], cytoplasmic (GPD1)
3. CDP-DG(18:1(9Z)/16:0) + Glycerol 3-phosphate => PGP(18:1(9Z)/16:0) + Cytidine monophosphate; catalyst: CDP-diacylglycerol--glycerol-3-phosphate 3-phosphatidyltransferase, mitochondrial (PGS1)
4. Oleoyl-CoA + Glycerol 3-phosphate => Coenzyme A + LysoPA(18:1(9Z)/0:0); catalyst: Glycerol-3-phosphate acyltransferase (GPAM), glycerol-3-phosphate acyltransferase

## Proteins
Glycerol-3-phosphate dehydrogenase [NAD(+)], cytoplasmic (GPD1, P21695); 1-Acyl-sn-glycerol-3-phosphate acyltransferase epsilon (AGPAT5, Q9NUQ2); Phosphatidate cytidylyltransferase 2 (CDS2, O95674); CDP-diacylglycerol--glycerol-3-phosphate 3-phosphatidyltransferase, mitochondrial (PGS1, Q32NB8); Phosphatidylglycerophosphatase and protein-tyrosine phosphatase 1 (PTPMT1, Q8WUK0); Cardiolipin synthase (CRLS1, Q9UJA2); Glycerol-3-phosphate acyltransferase

## Genes in the diagram
GPAM

## Metabolites
CDP-DG(18:1(9Z)/16:0); Coenzyme A; Cytidine monophosphate; Cytidine triphosphate; Dihydroxyacetone phosphate; Glycerol 3-phosphate; Hydrogen Ion; LysoPA(18:1(9Z)/0:0); NAD; NADH; Oleoyl-CoA; PA(18:1(9Z)/16:0); PG(16:0/16:0); PGP(18:1(9Z)/16:0); Phosphate; Pyrophosphate; Water

## References
PMID 16678169, PMID 21173190, PMID 22409430, PMID 18238778, PMID 24549054, PMID 7772607, PMID 14702039, PMID 17974005